# Nucleotide metabolism - Notechis scutatus (mainland tiger snake)
KEGG pathway nss01232
Organism: Notechis scutatus (mainland tiger snake) (Eukaryotes > Animals > Reptiles > Squamata)
Derived from the reference map by orthology, which does not show that the pathway is active here.
Class: Pathway map

Deoxyribonucleotide biosynthesis, ADP/GDP/CDP/UDP => dATP/dGTP/dCTP/dUTP (module M00053, complete in this genome)
(1) ADP => dADP. dADP + Thioredoxin disulfide + H2O <=> Thioredoxin + ADP (R02017, EC 1.17.4.1). Catalysed by ribonucleoside-diphosphate reductase subunit M1: RRM1 (113427614); ribonucleoside-diphosphate reductase subunit M2: RRM2 (113416426), RRM2B (113427663).
(2) dADP <=> dATP. ATP + dADP <=> ADP + dATP (R01137, EC 2.7.4.6). Catalysed by nucleoside-diphosphate kinase: 113412020, NME7 (113421402), NME3 (113421862), NME6 (113428917), NME4 (113431975); adenylate/nucleoside-diphosphate kinase: AK9 (113411445).
(3) New starting compound: GDP => dGDP. dGDP + Thioredoxin disulfide + H2O <=> GDP + Thioredoxin (R02019, EC 1.17.4.1). Catalysed by ribonucleoside-diphosphate reductase subunit M1: RRM1; ribonucleoside-diphosphate reductase subunit M2: RRM2, RRM2B.
(4) dGDP <=> dGTP. ATP + dGDP <=> ADP + dGTP (R01857, EC 2.7.4.6). Catalysed by nucleoside-diphosphate kinase: 113412020, NME7, NME3, NME6, NME4; adenylate/nucleoside-diphosphate kinase: AK9.
(5) New starting compound: CDP => dCDP. dCDP + Thioredoxin disulfide + H2O <=> Thioredoxin + CDP (R02024, EC 1.17.4.1). Catalysed by ribonucleoside-diphosphate reductase subunit M1: RRM1; ribonucleoside-diphosphate reductase subunit M2: RRM2, RRM2B.
(6) dCDP <=> dCTP. ATP + dCDP <=> ADP + dCTP (R02326, EC 2.7.4.6). Catalysed by nucleoside-diphosphate kinase: 113412020, NME7, NME3, NME6, NME4; adenylate/nucleoside-diphosphate kinase: AK9.
(7) New starting compound: UDP <=> dUDP. dUDP + Thioredoxin disulfide + H2O <=> Thioredoxin + UDP (R02018, EC 1.17.4.1). Catalysed by ribonucleoside-diphosphate reductase subunit M1: RRM1; ribonucleoside-diphosphate reductase subunit M2: RRM2, RRM2B.
(8) dUDP <=> dUTP. ATP + dUDP <=> ADP + dUTP (R02331, EC 2.7.4.6). Catalysed by nucleoside-diphosphate kinase: 113412020, NME7, NME3, NME6, NME4; adenylate/nucleoside-diphosphate kinase: AK9.

Adenine ribonucleotide degradation, AMP => Urate (module M00958, complete in this genome)
(1) AMP => IMP. AMP + H2O <=> IMP + Ammonia (R00181, EC 3.5.4.6). Catalysed by AMP deaminase: AMPD3 (113410323), AMPD1 (113416962), 113418816, AMPD2 (113418949).
(2) IMP => Inosine. IMP + H2O <=> Inosine + Orthophosphate (R01126, EC 3.1.3.5). Catalysed by 5'-nucleotidase: NT5C2 (113410692), NT5C (113412065), 113412537, NT5C1A (113416073), NT5C1B (113417268), NT5M (113422374), 113423407.
(3) From the substrate of step 1: AMP => Adenosine. AMP + H2O <=> Adenosine + Orthophosphate (R00183, EC 3.1.3.5). Catalysed by 5'-nucleotidase: NT5C2, NT5C, 113412537, NT5C1A, NT5C1B, NT5M, 113423407.
(4) Adenosine => Inosine. Adenosine + H2O <=> Inosine + Ammonia (R01560, EC 3.5.4.4). Catalysed by adenosine deaminase: ADA (113410448); purine-nucleoside/S-methyl-5'-thioadenosine phosphorylase / adenosine deaminase: LACC1 (113424414); adenosine deaminase CECR1: ADA2 (113419356).
(5) Inosine <=> Hypoxanthine. Inosine + Orthophosphate <=> Hypoxanthine + alpha-D-Ribose 1-phosphate (R01863, EC 2.4.2.1). Catalysed by purine-nucleoside phosphorylase: PNP (113425310); purine-nucleoside/S-methyl-5'-thioadenosine phosphorylase / adenosine deaminase: LACC1.
(6) Hypoxanthine => Xanthine. Hypoxanthine + NAD+ + H2O <=> Xanthine + NADH + H+ (R01768, EC 1.17.1.4). Catalysed by xanthine dehydrogenase/oxidase: XDH (113421459). Alternatively: Hypoxanthine + Oxygen + H2O <=> Xanthine + Hydrogen peroxide (R01769, EC 1.17.3.2). Catalysed by xanthine dehydrogenase/oxidase: XDH.
(7) Xanthine => Urate. Xanthine + NAD+ + H2O <=> Urate + NADH + H+ (R02103, EC 1.17.1.4). Catalysed by xanthine dehydrogenase/oxidase: XDH. Alternatively: Xanthine + H2O + Oxygen <=> Urate + Hydrogen peroxide (R02107, EC 1.17.3.2). Catalysed by xanthine dehydrogenase/oxidase: XDH.

Pyrimidine deoxyribonucleotide biosynthesis, UDP => dTTP (module M00938, complete in this genome)
(1) UDP <=> dUDP. Reaction R02018 (RRM1, RRM2, RRM2B), as in step 7 of module M00053.
(2) dUDP <=> dUTP. Reaction R02331 (113412020, NME7, NME3, NME6, NME4, AK9), as in step 8 of module M00053.
(3) dUTP => dUMP. dUTP + H2O <=> dUMP + Diphosphate (R02100, EC 3.6.1.23). Catalysed by dUTP diphosphatase: DUT (113418297).
(4) dUMP => dTMP. dUMP + 5,10-Methylenetetrahydrofolate <=> Dihydrofolate + dTMP (R02101, EC 2.1.1.45). Catalysed by thymidylate synthase: TYMS (113413793).
(5) dTMP => dTDP. ATP + dTMP <=> ADP + dTDP (R02094, EC 2.7.4.9). Catalysed by dTMP kinase: DTYMK (113432061).
(6) dTDP <=> dTTP. ATP + dTDP <=> ADP + dTTP (R02093, EC 2.7.4.6). Catalysed by nucleoside-diphosphate kinase: 113412020, NME7, NME3, NME6, NME4; adenylate/nucleoside-diphosphate kinase: AK9.

Adenine ribonucleotide biosynthesis, IMP => ADP,ATP (module M00049, complete in this genome)
(1) IMP => N6-(1,2-Dicarboxyethyl)-AMP. GTP + IMP + L-Aspartate <=> GDP + Orthophosphate + N6-(1,2-Dicarboxyethyl)-AMP (R01135, EC 6.3.4.4). Catalysed by adenylosuccinate synthase: ADSS2 (113413274), ADSS1 (113413670).
(2) N6-(1,2-Dicarboxyethyl)-AMP => AMP. N6-(1,2-Dicarboxyethyl)-AMP <=> Fumarate + AMP (R01083, EC 4.3.2.2). Catalysed by adenylosuccinate lyase: ADSL (113432702).
(3) AMP <=> ADP. ATP + AMP <=> 2 ADP (R00127, EC 2.7.4.3). Catalysed by adenylate kinase: AK4 (113411087), AK2 (113416067), AK5 (113419761), AK7 (113419813), 113421545, AK8 (113425251), AK1 (113426742), 113432304; adenylate kinase: AK6 (113414822); adenylate/nucleoside-diphosphate kinase: AK9. Alternatively: Nucleoside triphosphate + AMP <=> NDP + ADP (R00333, EC 2.7.4.10). Catalysed by nucleoside-triphosphate--adenylate kinase: AK3 (113417401).
(4) ADP <=> ATP. ATP + NDP <=> ADP + Nucleoside triphosphate (R00331, EC 2.7.4.6). Catalysed by nucleoside-diphosphate kinase: 113412020, NME7, NME3, NME6, NME4; adenylate/nucleoside-diphosphate kinase: AK9.

Guanine ribonucleotide biosynthesis, IMP => GDP,GTP (module M00050, complete in this genome)
(1) IMP => Xanthosine 5'-phosphate. IMP + NAD+ + H2O <=> Xanthosine 5'-phosphate + NADH + H+ (R01130, EC 1.1.1.205). Catalysed by IMP dehydrogenase: IMPDH2 (113421969), IMPDH1 (113429746).
(2) Xanthosine 5'-phosphate => GMP. ATP + Xanthosine 5'-phosphate + Ammonia <=> AMP + Diphosphate + GMP (R01230, EC 6.3.5.2). Catalysed by GMP synthase (glutamine-hydrolysing): GMPS (113410744). Alternatively: ATP + Xanthosine 5'-phosphate + L-Glutamine + H2O <=> AMP + Diphosphate + GMP + L-Glutamate (R01231, EC 6.3.5.2). Catalysed by GMP synthase (glutamine-hydrolysing): GMPS.
(3) GMP <=> GDP. ATP + GMP <=> ADP + GDP (R00332, EC 2.7.4.8). Catalysed by guanylate kinase: GUK1 (113428883).
(4) GDP <=> GTP. ATP + GDP <=> ADP + GTP (R00330, EC 2.7.4.6). Catalysed by nucleoside-diphosphate kinase: 113412020, NME7, NME3, NME6, NME4; adenylate/nucleoside-diphosphate kinase: AK9.

Pyrimidine ribonucleotide biosynthesis, UMP => UDP/UTP,CDP/CTP (module M00052, complete in this genome)
(1) UMP <=> UDP. ATP + UMP <=> ADP + UDP (R00158, EC 2.7.4.14). Catalysed by UMP-CMP kinase: CMPK1 (113411000); UMP-CMP kinase 2, mitochondrial: CMPK2 (113416471).
(2) UDP <=> UTP. ATP + UDP <=> ADP + UTP (R00156, EC 2.7.4.6). Catalysed by nucleoside-diphosphate kinase: 113412020, NME7, NME3, NME6, NME4; adenylate/nucleoside-diphosphate kinase: AK9.
(3) UTP => CTP. ATP + UTP + Ammonia <=> ADP + Orthophosphate + CTP (R00571, EC 6.3.4.2). Catalysed by CTP synthase: CTPS2 (113416852), CTPS1 (113419838). Alternatively: ATP + UTP + L-Glutamine + H2O <=> ADP + Orthophosphate + CTP + L-Glutamate (R00573, EC 6.3.4.2). Catalysed by CTP synthase: CTPS2, CTPS1.
(4) CTP <=> CDP. ATP + CDP <=> ADP + CTP (R00570, EC 2.7.4.6). Catalysed by nucleoside-diphosphate kinase: 113412020, NME7, NME3, NME6, NME4; adenylate/nucleoside-diphosphate kinase: AK9.

Guanine ribonucleotide degradation, GMP => Urate (module M00959, complete in this genome)
(1) GMP => Guanosine. GMP + H2O <=> Guanosine + Orthophosphate (R01227, EC 3.1.3.5). Catalysed by 5'-nucleotidase: NT5C2, NT5C, 113412537, NT5C1A, NT5C1B, NT5M, 113423407.
(2) Guanosine <=> Guanine. Guanosine + Orthophosphate <=> Guanine + alpha-D-Ribose 1-phosphate (R02147, EC 2.4.2.1). Catalysed by purine-nucleoside phosphorylase: PNP; purine-nucleoside/S-methyl-5'-thioadenosine phosphorylase / adenosine deaminase: LACC1.
(3) Guanine => Xanthine. Guanine + H2O <=> Xanthine + Ammonia (R01676, EC 3.5.4.3). Catalysed by guanine deaminase: GDA (113417069).
(4) Xanthine => Urate. Reaction R02103 (XDH), as in step 7 of module M00958. Alternatively: Reaction R02107 (XDH), as in step 7 of module M00958.

Further reactions
ADP => AMP. ADP + H2O <=> AMP + Orthophosphate (R00122, EC 3.6.1.5). Catalysed by apyrase: ENTPD1 (113419212), ENTPD3 (113423202), ENTPD8 (113424819).
Adenine <=> AMP. AMP + Diphosphate <=> Adenine + 5-Phospho-alpha-D-ribose 1-diphosphate (R00190, EC 2.4.2.7). Catalysed by adenine phosphoribosyltransferase: APRT (113427287).
Hypoxanthine => IMP. IMP + Diphosphate <=> Hypoxanthine + 5-Phospho-alpha-D-ribose 1-diphosphate (R01132, EC 2.4.2.8). Catalysed by hypoxanthine phosphoribosyltransferase: HPRT1 (113430213).
GDP => GMP. GDP + H2O <=> GMP + Orthophosphate (R00328, EC 3.6.1.5, 3.6.1.6). Catalysed by apyrase: ENTPD1, ENTPD3, ENTPD8; ectonucleoside triphosphate diphosphohydrolase 5/6: ENTPD5 (113410053), ENTPD6 (113423248); soluble calcium-activated nucleotidase 1: CANT1 (113411970); ectonucleoside triphosphate diphosphohydrolase 4: ENTPD4 (113420995).
GMP => IMP. IMP + Ammonia + NADP+ <=> GMP + NADPH + H+ (R01134, EC 1.7.1.7). Catalysed by GMP reductase: GMPR (113413614), GMPR2 (113426866).
Deoxyguanosine => dGMP. ATP + Deoxyguanosine <=> ADP + dGMP (R01967, EC 2.7.1.113). Catalysed by deoxycitidine/deoxyadenosine/deoxyguanosine kinase: DCK (113417877); deoxyguanosine kinase: DGUOK (113423358).
dGMP => Deoxyguanosine. dGMP + H2O <=> Deoxyguanosine + Orthophosphate (R01968, EC 3.1.3.5, 3.1.3.89). Catalysed by 5'-nucleotidase: NT5C2, NT5C, 113412537, NT5C1A, NT5C1B, NT5M, 113423407; 5'-deoxynucleotidase: HDDC2 (113411159).
Deoxyguanosine <=> Guanine. Deoxyguanosine + Orthophosphate <=> Guanine + 2-Deoxy-D-ribose 1-phosphate (R01969, EC 2.4.2.1). Catalysed by purine-nucleoside phosphorylase: PNP.
Guanine => GMP. GMP + Diphosphate <=> Guanine + 5-Phospho-alpha-D-ribose 1-diphosphate (R01229, EC 2.4.2.8). Catalysed by hypoxanthine phosphoribosyltransferase: HPRT1.
dGMP <=> dGDP. ATP + dGMP <=> ADP + dGDP (R02090, EC 2.7.4.8). Catalysed by guanylate kinase: GUK1.
CDP => CMP. CDP + H2O <=> CMP + Orthophosphate (R00514, EC 3.6.1.5). Catalysed by apyrase: ENTPD1, ENTPD3, ENTPD8.
UMP => Uridine. UMP + H2O <=> Uridine + Orthophosphate (R00963, EC 3.1.3.5). Catalysed by 5'-nucleotidase: NT5C2, NT5C, 113412537, NT5C1A, NT5C1B, NT5M, 113423407.
Uridine => UMP. ATP + Uridine <=> ADP + UMP (R00964, EC 2.7.1.48). Catalysed by uridine kinase: 113414615, UCKL1 (113426609), UCK1 (113426841).
Uridine => UMP. GTP + Uridine <=> GDP + UMP (R00968, EC 2.7.1.48). Catalysed by uridine kinase: 113414615, UCKL1, UCK1.
Uridine <=> Uracil. Uridine + Orthophosphate <=> Uracil + alpha-D-Ribose 1-phosphate (R01876, EC 2.4.2.3). Catalysed by uridine phosphorylase: UPP2 (113416516), 113416570, UPP1 (113421053).
CMP => Cytidine. CMP + H2O <=> Cytidine + Orthophosphate (R00511, EC 3.1.3.5, 3.1.3.91). Catalysed by 5'-nucleotidase: NT5C2, NT5C, 113412537, NT5C1A, NT5C1B, NT5M, 113423407; 7-methylguanosine nucleotidase: NT5C3A (113419897), NT5C3B (113420042).
Cytidine => CMP. ATP + Cytidine <=> ADP + CMP (R00513, EC 2.7.1.48). Catalysed by uridine kinase: 113414615, UCKL1, UCK1.
CMP <=> CDP. ATP + CMP <=> ADP + CDP (R00512, EC 2.7.4.14). Catalysed by UMP-CMP kinase: CMPK1; UMP-CMP kinase 2, mitochondrial: CMPK2.
Cytidine => CMP. GTP + Cytidine <=> GDP + CMP (R00517, EC 2.7.1.48). Catalysed by uridine kinase: 113414615, UCKL1, UCK1.
Cytidine => Uridine. Cytidine + H2O <=> Uridine + Ammonia (R01878, EC 3.5.4.5). Catalysed by cytidine deaminase: CDA (113423987).
dCTP => dCMP. dCTP + H2O <=> dCMP + Diphosphate (R01668, EC 3.6.1.12). Catalysed by dCTP diphosphatase: DCTPP1 (113421714).
dCMP => dUMP. dCMP + H2O <=> dUMP + Ammonia (R01663, EC 3.5.4.12). Catalysed by dCMP deaminase: DCTD (113411774).
dUMP => dUDP. ATP + dUMP <=> ADP + dUDP (R02098, EC 2.7.4.9). Catalysed by dTMP kinase: DTYMK.
dUMP => Deoxyuridine. dUMP + H2O <=> Deoxyuridine + Orthophosphate (R02102, EC 3.1.3.5, 3.1.3.89). Catalysed by 5'-nucleotidase: NT5C2, NT5C, 113412537, NT5C1A, NT5C1B, NT5M, 113423407; 5'-deoxynucleotidase: HDDC2.
Deoxyuridine => dUMP. ATP + Deoxyuridine <=> ADP + dUMP (R02099, EC 2.7.1.21). Catalysed by thymidine kinase: TK1 (113411981), TK2 (113414922).
dCMP => Deoxycytidine. dCMP + H2O <=> Deoxycytidine + Orthophosphate (R01664, EC 3.1.3.5, 3.1.3.89). Catalysed by 5'-nucleotidase: NT5C2, NT5C, 113412537, NT5C1A, NT5C1B, NT5M, 113423407; 5'-deoxynucleotidase: HDDC2.
Deoxycytidine => dCMP. ATP + Deoxycytidine <=> ADP + dCMP (R01666, EC 2.7.1.74). Catalysed by deoxycitidine/deoxyadenosine/deoxyguanosine kinase: DCK.
dCMP <=> dCDP. ATP + dCMP <=> ADP + dCDP (R01665, EC 2.7.4.14). Catalysed by UMP-CMP kinase: CMPK1; UMP-CMP kinase 2, mitochondrial: CMPK2.
Deoxycytidine => Deoxyuridine. Deoxycytidine + H2O <=> Deoxyuridine + Ammonia (R02485, EC 3.5.4.5). Catalysed by cytidine deaminase: CDA.
dTMP => Thymidine. dTMP + H2O <=> Thymidine + Orthophosphate (R01569, EC 3.1.3.5, 3.1.3.89). Catalysed by 5'-nucleotidase: NT5C2, NT5C, 113412537, NT5C1A, NT5C1B, NT5M, 113423407; 5'-deoxynucleotidase: HDDC2.
Thymidine => dTMP. ATP + Thymidine <=> ADP + dTMP (R01567, EC 2.7.1.21). Catalysed by thymidine kinase: TK1, TK2.
Thymidine <=> Thymine. Thymidine + Orthophosphate <=> Thymine + 2-Deoxy-D-ribose 1-phosphate (R01570, EC 2.4.2.4). Catalysed by thymidine phosphorylase: TYMP (113427858).
dTDP => dTMP. dTDP + H2O <=> dTMP + Orthophosphate (R02092, EC 3.6.1.5). Catalysed by apyrase: ENTPD1, ENTPD3, ENTPD8.
dTTP => dTDP. dTTP + H2O <=> dTDP + Orthophosphate (R02095, EC 3.6.1.5). Catalysed by apyrase: ENTPD1, ENTPD3, ENTPD8.
dTTP => dTMP. dTTP + H2O <=> dTMP + Diphosphate (R11323, EC 3.6.1.9, 3.6.1.-). Catalysed by ectonucleotide pyrophosphatase/phosphodiesterase family member 1/3: ENPP3 (113411179), ENPP1 (113411180); putative bifunctional nucleoside triphosphate pyrophosphatase / methyltransferase: ASMTL (113411674).
Adenosine <=> AMP. ATP + Adenosine <=> ADP + AMP (R00185, EC 2.7.1.20). Catalysed by adenosine kinase: ADK (113416376).
Adenosine <=> Adenine. Adenosine + Orthophosphate <=> Adenine + alpha-D-Ribose 1-phosphate (R01561, EC 2.4.2.1). Catalysed by purine-nucleoside phosphorylase: PNP; purine-nucleoside/S-methyl-5'-thioadenosine phosphorylase / adenosine deaminase: LACC1.
Xanthine => Xanthosine 5'-phosphate. Xanthosine 5'-phosphate + Diphosphate <=> Xanthine + 5-Phospho-alpha-D-ribose 1-diphosphate (R02142, EC 2.4.2.8). Catalysed by hypoxanthine phosphoribosyltransferase: HPRT1.
Xanthosine 5'-phosphate => Xanthosine. Xanthosine 5'-phosphate + H2O <=> Xanthosine + Orthophosphate (R02719, EC 3.1.3.5). Catalysed by 5'-nucleotidase: NT5C2, NT5C, 113412537, NT5C1A, NT5C1B, NT5M, 113423407.
Xanthosine <=> Xanthine. Xanthosine + Orthophosphate <=> Xanthine + alpha-D-Ribose 1-phosphate (R02297, EC 2.4.2.1). Catalysed by purine-nucleoside phosphorylase: PNP.
ATP => ADP. ATP + H2O <=> ADP + Orthophosphate (R00086, EC 3.6.1.15, 3.6.1.5, 3.6.1.-). Catalysed by adenosinetriphosphatase: ENTPD2 (113424234); apyrase: ENTPD1, ENTPD3, ENTPD8; nucleoside-triphosphatase: NTPCR (113413302).
ATP => AMP. ATP + H2O <=> AMP + Diphosphate (R00087, EC 3.6.1.9). Catalysed by ectonucleotide pyrophosphatase/phosphodiesterase family member 1/3: ENPP3, ENPP1.
GTP => GDP. GTP + H2O <=> GDP + Orthophosphate (R00335, EC 3.6.1.5). Catalysed by apyrase: ENTPD1, ENTPD3, ENTPD8.
GTP => GMP. GTP + H2O <=> GMP + Diphosphate (R00426, EC 3.6.1.9). Catalysed by ectonucleotide pyrophosphatase/phosphodiesterase family member 1/3: ENPP3, ENPP1.
UTP => UDP. UTP + H2O <=> UDP + Orthophosphate (R00159, EC 3.6.1.5). Catalysed by apyrase: ENTPD1, ENTPD3, ENTPD8.
UTP => UMP. UTP + H2O <=> UMP + Diphosphate (R00662, EC 3.6.1.9, 3.6.1.-). Catalysed by ectonucleotide pyrophosphatase/phosphodiesterase family member 1/3: ENPP3, ENPP1; putative bifunctional nucleoside triphosphate pyrophosphatase / methyltransferase: ASMTL.
CTP => CMP. CTP + H2O <=> CMP + Diphosphate (R00515, EC 3.6.1.9, 3.6.1.-). Catalysed by ectonucleotide pyrophosphatase/phosphodiesterase family member 1/3: ENPP3, ENPP1; putative bifunctional nucleoside triphosphate pyrophosphatase / methyltransferase: ASMTL.
CTP => CDP. CTP + H2O <=> CDP + Orthophosphate (R00569, EC 3.6.1.5). Catalysed by apyrase: ENTPD1, ENTPD3, ENTPD8.
XTP => Xanthosine 5'-phosphate. XTP + H2O <=> Xanthosine 5'-phosphate + Diphosphate (R02720, EC 3.6.1.66). Catalysed by XTP/dITP diphosphohydrolase: ITPA (113424968).
dIDP <=> dITP. ATP + dIDP <=> ADP + dITP (R03530, EC 2.7.4.6). Catalysed by nucleoside-diphosphate kinase: 113412020, NME7, NME3, NME6, NME4; adenylate/nucleoside-diphosphate kinase: AK9.
dITP => 2'-Deoxyinosine 5'-phosphate. dITP + H2O <=> 2'-Deoxyinosine 5'-phosphate + Diphosphate (R03531, EC 3.6.1.66). Catalysed by XTP/dITP diphosphohydrolase: ITPA.
2'-Deoxyinosine 5'-phosphate => Deoxyinosine. 2'-Deoxyinosine 5'-phosphate + H2O <=> Deoxyinosine + Orthophosphate (R12958, EC 3.1.3.5, 3.1.3.89). Catalysed by 5'-nucleotidase: NT5C2, NT5C, 113412537, NT5C1A, NT5C1B, NT5M, 113423407; 5'-deoxynucleotidase: HDDC2.
Deoxyinosine <=> Hypoxanthine. Deoxyinosine + Orthophosphate <=> Hypoxanthine + 2-Deoxy-D-ribose 1-phosphate (R02748, EC 2.4.2.1). Catalysed by purine-nucleoside phosphorylase: PNP.
dIDP => 2'-Deoxyinosine 5'-phosphate. dIDP + H2O <=> 2'-Deoxyinosine 5'-phosphate + Orthophosphate (R10235, EC 3.6.1.64). Catalysed by U8 snoRNA-decapping enzyme: NUDT16 (113417702).
ITP => IDP. ITP + H2O <=> IDP + Orthophosphate (R00719, EC 3.6.1.5). Catalysed by apyrase: ENTPD1, ENTPD3, ENTPD8.
IDP <=> ITP. ATP + IDP <=> ADP + ITP (R00722, EC 2.7.4.6). Catalysed by nucleoside-diphosphate kinase: 113412020, NME7, NME3, NME6, NME4; adenylate/nucleoside-diphosphate kinase: AK9.
IDP => IMP. IDP + H2O <=> IMP + Orthophosphate (R00961, EC 3.6.1.5, 3.6.1.6, 3.6.1.64). Catalysed by apyrase: ENTPD1, ENTPD3, ENTPD8; ectonucleoside triphosphate diphosphohydrolase 5/6: ENTPD5, ENTPD6; soluble calcium-activated nucleotidase 1: CANT1; ectonucleoside triphosphate diphosphohydrolase 4: ENTPD4; U8 snoRNA-decapping enzyme: NUDT16.
dAMP <=> dADP. ATP + dAMP <=> ADP + dADP (R01547, EC 2.7.4.3). Catalysed by adenylate kinase: AK4, AK2, AK5, AK7, 113421545, AK8, AK1, 113432304; adenylate kinase: AK6; adenylate/nucleoside-diphosphate kinase: AK9.
dAMP => Deoxyadenosine. dAMP + H2O <=> Deoxyadenosine + Orthophosphate (R02088, EC 3.1.3.5, 3.1.3.89). Catalysed by 5'-nucleotidase: NT5C2, NT5C, 113412537, NT5C1A, NT5C1B, NT5M, 113423407; 5'-deoxynucleotidase: HDDC2.
Deoxyadenosine => dAMP. ATP + Deoxyadenosine <=> ADP + dAMP (R02089, EC 2.7.1.76). Catalysed by deoxycitidine/deoxyadenosine/deoxyguanosine kinase: DCK.
Deoxyadenosine => Deoxyinosine. Deoxyadenosine + H2O <=> Deoxyinosine + Ammonia (R02556, EC 3.5.4.4). Catalysed by adenosine deaminase: ADA; adenosine deaminase CECR1: ADA2.
Deoxyadenosine <=> Adenine. Deoxyadenosine + Orthophosphate <=> Adenine + 2-Deoxy-D-ribose 1-phosphate (R02557, EC 2.4.2.1). Catalysed by purine-nucleoside phosphorylase: PNP.

Modules complete in this genome
Adenine ribonucleotide biosynthesis, IMP => ADP,ATP (M00049)
Guanine ribonucleotide biosynthesis, IMP => GDP,GTP (M00050)
Pyrimidine ribonucleotide biosynthesis, UMP => UDP/UTP,CDP/CTP (M00052)
Deoxyribonucleotide biosynthesis, ADP/GDP/CDP/UDP => dATP/dGTP/dCTP/dUTP (M00053)
Pyrimidine deoxyribonucleotide biosynthesis, UDP => dTTP (M00938)
Guanine ribonucleotide degradation, GMP => Urate (M00959)
Adenine ribonucleotide degradation, AMP => Urate (M00958)
